Path2Models BMID000000141060: Biosynthesis of siderophore group nonribosomal peptides
Organism: Burkholderia pseudomallei (strain 668)
4 reactions and 8 genes.
The model assigns no subsystems; reactions are grouped by the KEGG pathway of their KEGG reaction, so a group may be only a fragment of its pathway. Arrows are two-way because the pipeline did not curate directions.

1. chorismate hydroxymutase, EC 5.4.4.2, 5.4.99.6
   chorismate(2-) <-> isochorismate(2-)  (intracellular)
   Genes: BURPS668_A0871 or MetaCyc_GJ9C_4847_MONOMER

2. isochorismate pyruvate-lyase (salicylate-forming), EC 4.2.99.21
   pyruvate + salicylate <-> isochorismate(2-)  (intracellular)
   Genes: BURPS668_A0872 or MetaCyc_GJ9C_4848_MONOMER

3. Isochorismate pyruvate-hydrolase, EC 3.3.2.1
   H2O + isochorismate(2-) <-> 2,3-dihydroxy-2,3-dihydrobenzoate + pyruvate  (intracellular)
   Genes: MetaCyc_GJ9C_6650_MONOMER or MetaCyc_GJ9C_6943_MONOMER or MetaCyc_GJ9C_3576_MONOMER or MetaCyc_GJ9C_3577_MONOMER

4. 2,3-dihydro-2,3-dihydroxybenzoate:NAD+ oxidoreductase, EC 1.3.1.28
   H(+) + NADH(2-) + 2,3-dihydroxybenzoate <-> 2,3-dihydroxy-2,3-dihydrobenzoate + NAD(+)  (intracellular)

Genes: BURPS668_A0871, MetaCyc_GJ9C_4847_MONOMER, BURPS668_A0872, MetaCyc_GJ9C_4848_MONOMER, MetaCyc_GJ9C_6650_MONOMER, MetaCyc_GJ9C_6943_MONOMER, MetaCyc_GJ9C_3576_MONOMER, MetaCyc_GJ9C_3577_MONOMER